Fluorobenzoate degradation in Granulibacter bethesdensis
Subsystem of 364410.3 (emmamglass/ProbioticsAndWomensHealth), a genome-scale metabolic model of Granulibacter bethesdensis. It holds 7 reactions and 4 genes.
The model file names no subsystems; reactions are grouped by the subsystem or pathway that their identifiers have in BiGG, VMH, KEGG or MetaCyc, so a group may be only a fragment of its pathway.
Identifiers like llu:AKJ09_01258 are KEGG genes, often of other species, which seem to stand in for this genome's matching genes.

1. 5-fluoromuconolactone lactonohydrolase, EC 3.1.1.45
   5-Fluoromuconolactone + H2O <-> F- + 2 H+ + Maleylacetate  (cytosol)
   Genes: llu:AKJ09_01258 or gbs:GbCGDNIH4_1367 or mico:GDR74_03035

2. 4-fluoromuconolactone lactonohydrolase, EC 3.1.1.45
   4-Fluoromuconolactone + H2O <-> 2 H+ + F- + Maleylacetate  (cytosol)
   Genes: llu:AKJ09_01258 or gbs:GbCGDNIH4_1367 or mico:GDR74_03035

3. 4-fluorobenzoate,NADH:oxygen oxidoreductase (1,2-hydroxylating), EC 1.14.12.10
   4-Fluorobenzoate + NADH + O2 + H+ <-> 4-Fluorocyclohexadiene-cis,cis-1,2-diol-1-carboxylate + NAD  (cytosol)
   Genes: hoh:Hoch_5279

4. 2-fluorobenzoate,NADH:oxygen oxidoreductase (1,2-hydroxylating), EC 1.14.12.10
   2-Fluorobenzoate + NADH + O2 + H+ <-> 2-Fluorocyclohexadiene-cis,cis-1,2-diol-1-carboxylate + NAD  (cytosol)
   Genes: hoh:Hoch_5279

5. 3-fluorobenzoate,NADH:oxygen oxidoreductase (1,2-hydroxylating), EC 1.14.12.10
   3-Fluorobenzoate + NADH + O2 + H+ <-> 3-Fluorocyclohexadiene-cis,cis-1,2-diol-1-carboxylate + NAD  (cytosol)
   Genes: hoh:Hoch_5279

6. 2-fluorobenzoate,NADH:oxygen oxidoreductase (1,2-hydroxylating), EC 1.14.12.10
   NADH + O2 + H+ + 2-Fluorobenzoate <-> 6-Fluorocyclohexadiene-cis,cis-1,2-diol-1-carboxylate + NAD  (cytosol)
   Genes: hoh:Hoch_5279

7. 3-fluorobenzoate,NADH:oxygen oxidoreductase (1,2-hydroxylating), EC 1.14.12.10
   NADH + O2 + H+ + 3-Fluorobenzoate <-> 5-Fluorocyclohexadiene-cis,cis-1,2-diol-1-carboxylate + NAD  (cytosol)
   Genes: hoh:Hoch_5279

Genes: llu:AKJ09_01258, gbs:GbCGDNIH4_1367, mico:GDR74_03035, hoh:Hoch_5279